A KEGG organism pathway
Organism: Mesoplasma florum L1 (Prokaryotes > Bacteria > Mycoplasmatota > Mesoplasma)
The steps and any description are KEGG's general ones. This genome's genes are matched to them by orthology.

Reaction sequence 1 (genes listed for only part of it):
1) Tetrahydrofolate <=> 5,10-Methylenetetrahydrofolate. 5,10-Methylenetetrahydrofolate + Glycine + H2O <=> Tetrahydrofolate + L-Serine (R00945, EC 2.1.2.1). Catalysed by glycine hydroxymethyltransferase: Mfl106.
2) 5,10-Methylenetetrahydrofolate <=> 5,10-Methenyltetrahydrofolate. 5,10-Methylenetetrahydrofolate + NADP+ <=> 5,10-Methenyltetrahydrofolate + NADPH (R01220, EC 1.5.1.5). Catalysed by methylenetetrahydrofolate dehydrogenase (NADP+) / methenyltetrahydrofolate cyclohydrolase: Mfl167.
3) 5,10-Methenyltetrahydrofolate <=> 10-Formyltetrahydrofolate. 5,10-Methenyltetrahydrofolate + H2O <=> 10-Formyltetrahydrofolate + H+ (R01655, EC 3.5.4.9). Catalysed by methylenetetrahydrofolate dehydrogenase (NADP+) / methenyltetrahydrofolate cyclohydrolase: Mfl167.
4) 10-Formyltetrahydrofolate <=> Tetrahydrofolate. Reaction R00943. No gene is listed for this step.

Further reactions:
* 5,10-Methylenetetrahydrofolate <=> Dihydrofolate. dUMP + 5,10-Methylenetetrahydrofolate <=> Dihydrofolate + dTMP (R02101, EC 2.1.1.45). Catalysed by thymidylate synthase: Mfl419.
* Dihydrofolate <=> Tetrahydrofolate. Tetrahydrofolate + NAD+ <=> Dihydrofolate + NADH + H+ (R00936, EC 1.5.1.3). Catalysed by dihydrofolate reductase: Mfl383.
* Dihydrofolate <=> Tetrahydrofolate. Tetrahydrofolate + NADP+ <=> Dihydrofolate + NADPH + H+ (R00939, EC 1.5.1.3). Catalysed by dihydrofolate reductase: Mfl383.
* Folinic acid => 5,10-Methenyltetrahydrofolate. ATP + Folinic acid + H+ <=> ADP + Orthophosphate + 5,10-Methenyltetrahydrofolate (R02301, EC 6.3.3.2). Catalysed by 5-formyltetrahydrofolate cyclo-ligase: Mfl250.
* 10-Formyltetrahydrofolate => Tetrahydrofolate. L-Methionyl-tRNA + 10-Formyltetrahydrofolate <=> Tetrahydrofolate + N-Formylmethionyl-tRNA (R03940, EC 2.1.2.9). Catalysed by methionyl-tRNA formyltransferase: Mfl409.
* Folate => Tetrahydrofolate. Tetrahydrofolate + 2 NAD+ <=> Folate + 2 NADH + 2 H+ (R00937, EC 1.5.1.3). Catalysed by dihydrofolate reductase: Mfl383.
* Folate => Tetrahydrofolate. Tetrahydrofolate + 2 NADP+ <=> Folate + 2 NADPH + 2 H+ (R00940, EC 1.5.1.3). Catalysed by dihydrofolate reductase: Mfl383.
* Folate <=> Dihydrofolate. Dihydrofolate + NAD+ <=> Folate + NADH + H+ (R02235, EC 1.5.1.3). Catalysed by dihydrofolate reductase: Mfl383.
* Folate <=> Dihydrofolate. Dihydrofolate + NADP+ <=> Folate + NADPH + H+ (R02236, EC 1.5.1.3). Catalysed by dihydrofolate reductase: Mfl383.

The pathway described above: One carbon pool by folate - Mesoplasma florum L1
KEGG pathway mfl00670
Class: Metabolism > Metabolism of cofactors and vitamins
